beta-alanine biosynthesis I in an organism or community that the file does not name
Subsystem of agita_genomic (mishakula-group/Dechloromonas_agitata_GSM), a genome-scale metabolic model of an organism or community that the file does not name. It holds 3 reactions and 3 genes.

- H2O-c0 + O2-c0 + Tryptamine-c0 -> H2O2-c0 + NH3-c0 + Indoleacetaldehyde-c0 in the cytosol. Tryptamine:oxygen oxidoreductase(deaminating) (EC 1.4.3.4, 1.4.3.9), encoded by NZ_KI912532_1_389072_387834. KEGG R02173; MetaNetX MNXR104952.
- H2O-c0 + NAD-c0 + Betaine aldehyde-c0 -> 2 H+-c0 + NADH-c0 + BET-c0 in the cytosol. p-cumic alcohol:NAD+ oxidoreductase (EC 1.2.1.8), encoded by NZ_KI912532_1_1338042_1336603 or NZ_KI912532_1_1972421_1970919. KEGG R02565; MetaNetX MNXR96237. Closed in the default model.
- H2O-c0 + NADP-c0 + Betaine aldehyde-c0 <-> 2 H+-c0 + NADPH-c0 + BET-c0 in the cytosol. p-Cumic alcohol:NADP+ oxidoreductase (EC 1.2.1.8), encoded by NZ_KI912532_1_1338042_1336603 or NZ_KI912532_1_1972421_1970919. KEGG R02566; MetaNetX MNXR96238.